AGORA 1.03 Micrococcus luteus NCTC 2665: Valine, leucine, and isoleucine metabolism
Organism: Micrococcus luteus NCTC 2665
42 reactions and 37 genes.

1. 3-hydroxyisobutyryl-CoA hydrolase (3HBCOAHL), EC 3.1.2.4
   (S)-3-Hydroxyisobutyryl-CoA + H2O -> 3-hydroxy-2-methylpropanoate + CoA + H+  (cytosol)
   Genes: g.1629.peg.1556 or g.1629.peg.1556

2. 3 hydroxyisobutyrate dehydrogenase (HIBD)
   3-hydroxy-2-methylpropanoate + NAD+ -> 2-methyl-3-oxopropanoate + H+ + NADH  (cytosol)
   Genes: (g.1629.peg.1868 or g.1629.peg.197) or (g.1629.peg.846 or g.1629.peg.1470) or (g.1629.peg.197 or g.1629.peg.1868)

3. methylmalonate-semialdehyde dehydrogenase (MMSAD1), EC 1.2.1.27
   2-methyl-3-oxopropanoate + CoA + NAD+ -> CO2 + NADH + Propanoyl-CoA  (cytosol)
   Genes: g.1629.peg.349 or g.1629.peg.1746

4. dihydroxy-acid dehydratase (2,3-dihydroxy-3-methylbutanoate) (DHAD1), EC 4.2.1.9
   (R)-2,3-Dihydroxy-3-methylbutanoate -> 3-methyl-2-oxobutanoate + H2O  (cytosol)
   Genes: 465515.4.peg.811

5. Branched-chain alpha-keto acid dehydrogenase, E1 component, beta subunit (EC 1.2.4.4) (3MOBDC2)
   3-methyl-2-oxobutanoate + H+ + Thiamine diphosphate -> 2-Methyl-1-hydroxypropyl-TPP + CO2  (cytosol)
   Genes: g.1629.peg.82 and g.1629.peg.79

6. LPAMMPT
   2-Methyl-1-hydroxypropyl-TPP + lipoamide <-> S-(2-Methylpropanoyl)-dihydrolipoamide + Thiamine diphosphate  (cytosol)
   Genes: g.1629.peg.82 and g.1629.peg.79

7. 2-methylpropanoyl-coa[c]:enzyme N6-(dihydrolipoyl)lysine (DHLCOALT)
   dihydrolipoamide + isobutyryl-CoA(4-) <-> S-(2-Methylpropanoyl)-dihydrolipoamide + CoA  (cytosol)
   Genes: g.1629.peg.918 or g.1629.peg.385 or g.1629.peg.1953

8. 3 methyl 2 oxopentanoate decarboxylase (3MOPDC2)
   3-methyl-2-oxopentanoate + H+ + Thiamine diphosphate -> 2-Methyl-1-hydroxybutyl-TPP + CO2  (cytosol)
   Genes: g.1629.peg.82 and g.1629.peg.79

9. LPAMMBT2
   2-Methyl-1-hydroxybutyl-TPP + lipoamide <-> S-(2-Methylbutanoyl)-dihydrolipoamide + Thiamine diphosphate  (cytosol)
   Genes: g.1629.peg.79 and g.1629.peg.82

10. (S)-2-methylbutanoyl-CoA:enzyme N6-(dihydrolipoyl)lysine S-(2-methylbutanoyl)transferase (2MEBCOADH)
   2-methylbutanoyl-CoA(4-) + dihydrolipoamide <-> S-(2-Methylbutanoyl)-dihydrolipoamide + CoA  (cytosol)
   Genes: g.1629.peg.918 or g.1629.peg.385 or g.1629.peg.1953

11. 3-methylbutanoyl-CoA:enzyme N6-(dihydrolipoyl)lysine (3MEBCOADH)
   dihydrolipoamide + Isovaleryl-CoA <-> S-(2-Methylbutanoyl)-dihydrolipoamide + CoA  (cytosol)
   Genes: g.1629.peg.1953 or g.1629.peg.385 or g.1629.peg.918

12. 4-methyl-2-oxopentanoate decarboxylase (4MOPDC2)
   4-methyl-2-oxopentanoate + H+ + Thiamine diphosphate -> 3-Methyl-1-hydroxybutyl-TPP + CO2  (cytosol)
   Genes: g.1629.peg.82 and g.1629.peg.79

13. LPAMMBT
   3-Methyl-1-hydroxybutyl-TPP + lipoamide <-> S-(3-Methylbutanoyl)-dihydrolipoamide + Thiamine diphosphate  (cytosol)
   Genes: g.1629.peg.82 and g.1629.peg.79

14. (S)-2-Aceto-2-hydroxybutanoate pyruvate-lyase (carboxylating) (ACHBPL)
   2-Oxobutanoate + Hydroxy ethyl Thiamin diphosphate <-> (S)-2-Aceto-2-hydroxybutanoate + Thiamine diphosphate  (cytosol)
   Genes: 465515.4.peg.814 or 465515.4.peg.815

15. (S)-2-Aceto-2-hydroxybutanoate isomerase (2AHBUTI)
   (S)-2-Aceto-2-hydroxybutanoate <-> (R)-3-Hydroxy-3-methyl-2-oxopentanoate  (cytosol)
   Genes: g.1629.peg.2138 or g.1629.peg.2138

16. (R)-2,3-Dihydroxy-3-methylpentanoate:NADP+ oxidoreductase (23DHMPO)
   (R)-2,3-Dihydroxy-3-methylpentanoate + NADP+ <-> (R)-3-Hydroxy-3-methyl-2-oxopentanoate + H+ + NADPH  (cytosol)
   Genes: g.1629.peg.2138 or g.1629.peg.2138

17. ketol-acid reductoisomerase (2-Acetolactate) (KARA2), EC 1.1.1.86
   (S)-2-Aceto-2-hydroxybutanoate + H+ + NADPH <-> (R)-2,3-Dihydroxy-3-methylpentanoate + NADP+  (cytosol)
   Genes: 465515.4.peg.816

18. Dihydroxy-acid dehydratase (2,3-dihydroxy-3-methylpentanoate) (DHAD2), EC 4.2.1.9
   (R)-2,3-Dihydroxy-3-methylpentanoate -> 3-methyl-2-oxopentanoate + H2O  (cytosol)
   Genes: 465515.4.peg.811

19. Isoleucine Transaminase (ILETA), EC 2.6.1.42
   2-Oxoglutarate + L-isoleucine <-> 3-methyl-2-oxopentanoate + L-glutamate(1-)  (cytosol)
   Genes: 465515.4.peg.821

20. 2-oxoisovalerate dehydrogenase (acylating; 3-methyl-2-oxopentanoate) (OIVD3), EC 1.2.1, 1.2.1.25
   3-methyl-2-oxopentanoate + CoA + NAD+ -> 2-methylbutanoyl-CoA(4-) + CO2 + NADH  (cytosol)

21. (S)-2-methylbutanoyl-coa[c]:acceptor 2,3-oxidoreductase (2MECOAOX)
   2-methylbutanoyl-CoA(4-) + FAD <-> 2-methylcrotonoyl-CoA(4-) + FADH2  (cytosol)
   Genes: g.1629.peg.1655

22. Leucine Transaminase (LEUTA), EC 2.6.1.42, 2.6.1.6, 2.6.1.67
   2-Oxoglutarate + L-leucine <-> 4-methyl-2-oxopentanoate + L-glutamate(1-)  (cytosol)
   Genes: 465515.4.peg.821

23. 2-oxoisovalerate dehydrogenase (acylating; 4-methyl-2-oxopentaoate) (OIVD1r), EC 1.2.1, 1.2.1.25
   4-methyl-2-oxopentanoate + CoA + NAD+ <-> CO2 + Isovaleryl-CoA + NADH  (cytosol)

24. 3-Methylbutanoyl-CoA:(acceptor) 2,3-oxidoreductase (ACOAD8)
   FAD + Isovaleryl-CoA <-> 3-methylbut-2-enoyl-CoA(4-) + FADH2  (cytosol)
   Genes: g.1629.peg.1736

25. Methylcrotonyl-CoA carboxylase (MCCCr)
   3-methylbut-2-enoyl-CoA(4-) + ATP + Bicarbonate <-> trans-3-methylglutaconyl-CoA(5-) + ADP + H+ + phosphate  (cytosol)
   Genes: g.1629.peg.1473 and unknown gene

26. Valine Transaminase (VALTA), EC 2.6.1.42, 2.6.1.6
   2-Oxoglutarate + L-valine <-> 3-methyl-2-oxobutanoate + L-glutamate(1-)  (cytosol)
   Genes: 465515.4.peg.821

27. 3-methyl-2-oxobutanoate synthase (3MOBS)
   3-Carboxy-3-hydroxy-4-methylpentanoate + CoA + H+ <-> 3-methyl-2-oxobutanoate + Acetyl-CoA + H2O  (cytosol)
   Genes: 465515.4.peg.1170

28. 2-oxoisovalerate dehydrogenase (acylating; 3-methyl-2-oxobutanoate) (OIVD2), EC 1.2.1.25
   3-methyl-2-oxobutanoate + CoA + NAD+ -> CO2 + isobutyryl-CoA(4-) + NADH  (cytosol)

29. 2-Methylpropanoyl-coa[c]:(acceptor) 2,3-oxidoreductase (IBCOAMPO)
   FAD + isobutyryl-CoA(4-) <-> 2-Methylprop-2-enoyl-CoA + FADH2  (cytosol)
   Genes: g.1629.peg.1655

30. pyruvatethiamin diphosphate acetaldehydetransferase (ACLS_a)
   H+ + pyruvate + Thiamine diphosphate -> CO2 + Hydroxy ethyl Thiamin diphosphate  (cytosol)
   Genes: 465515.4.peg.814 or 465515.4.peg.815

31. 2-Acetolactate pyruvate-lyase (carboxylating) (ACLS_b), EC 2.2.1.6
   (S)-2-Acetolactate + Thiamine diphosphate <-> Hydroxy ethyl Thiamin diphosphate + pyruvate  (cytosol)
   Genes: 465515.4.peg.814 or 465515.4.peg.815

32. Lipoamide synthase (LPAMS)
   S-Acetyldihydrolipoamide + Thiamine diphosphate -> Hydroxy ethyl Thiamin diphosphate + lipoamide  (cytosol)
   Genes: g.1629.peg.2169 or (g.1629.peg.1600 and g.1629.peg.1182)

33. 3-isopropylmalate dehydrogenase (EC 1.1.1.85) (IPMDr)
   3-Carboxy-2-hydroxy-4-methylpentanoate + NAD+ <-> 3-Carboxy-4-methyl-2-oxopentanoate + H+ + NADH  (cytosol)
   Genes: 465515.4.peg.820

34. 2-Oxo-4-methyl-3-carboxypentanoate decarboxylation (OMCDC), EC 1.1.1.85
   3-Carboxy-4-methyl-2-oxopentanoate + H+ -> 4-methyl-2-oxopentanoate + CO2  (cytosol)
   Genes: g.1629.peg.2029

35. 3-isopropylmalate dehydratase (IPPMIa), EC 4.2.1.33
   3-Carboxy-2-hydroxy-4-methylpentanoate <-> 2-Isopropylmaleate + H2O  (cytosol)
   Genes: 465515.4.peg.834 or 465515.4.peg.835

36. 2-isopropylmalate hydratase (IPPMIb), EC 4.2.1.33
   2-Isopropylmaleate + H2O <-> 3-Carboxy-3-hydroxy-4-methylpentanoate  (cytosol)
   Genes: g.1629.peg.2215 or g.1629.peg.2042 or (g.1629.peg.2042 and g.1629.peg.2215)

37. ketol-acid reductoisomerase (2,3-dihydroxy-3-methylbutanoate) (KARA1), EC 1.1.1.383, 1.1.1.86
   (R)-2,3-Dihydroxy-3-methylbutanoate + NADP+ <-> (S)-2-Acetolactate + H+ + NADPH  (cytosol)
   Genes: 465515.4.peg.816

38. (S)-2-Acetolactate isomerase (ALACI)
   (S)-2-Acetolactate <-> 2-Oxo-3-hydroxyisovalerate  (cytosol)
   Genes: g.1629.peg.2138

39. ketol-acid reductoisomerase (2,3-dihydroxy-3-methylbutanoate) (KARA3)
   (R)-2,3-Dihydroxy-3-methylbutanoate + NADP+ <-> 2-Oxo-3-hydroxyisovalerate + H+ + NADPH  (cytosol)
   Genes: 465515.4.peg.816

40. 2-Methylacetyl-CoA thiolase (MACCOAT), EC 2.3.1.16, 2.3.1.9
   2-methylacetoacetyl-CoA(4-) + CoA -> Acetyl-CoA + Propanoyl-CoA  (cytosol)
   Genes: g.1629.peg.1170 or g.1629.peg.1189 or g.1629.peg.188 or g.1629.peg.782

41. methylmalonate-semialdehyde dehydrogenase (malonic semialdehyde) (MMSAD3), EC 1.2.1, 1.2.1.18, 1.2.1.27
   CoA + 3-oxopropanoate + NAD+ -> Acetyl-CoA + CO2 + NADH  (cytosol)
   Genes: g.1629.peg.1746 or g.1629.peg.349

42. 3-oxoacid CoA-transferase (Succinyl-CoA: acetoacetate) (OCOAT1), EC 2.8.3.5
   acetoacetate + Succinyl-CoA -> Acetoacetyl-CoA + Succinate  (cytosol)
   Genes: g.1629.peg.1082 or g.1629.peg.1105